One subsystem of AGORA2 Clostridium botulinum A2 str Kyoto, a genome-scale metabolic model of Clostridium botulinum A2 str Kyoto, version 2.01: 4 reactions and 2 genes.

1. CMP-N-acetylneuraminate:alpha-N-acetylneuraminyl-2,3-beta-D-galactoside alpha-2,8-N-acetylneuraminyltransferase
   CMP-N-acetyl-beta-neuraminate(2-) + alpha-N-acetylneuraminosyl-(2->3)-beta-D-galactosyl-(1->4)-beta-D-glucosylceramide(1-) <-> CMP + GD3 + H+  (cytosol)
   Genes: CLM_RS09920

2. CMP-N-acetylneuraminate:alpha-N-acetylneuraminyl-2,3-beta-D-galactoside alpha-2,8-N-acetylneuraminyltransferase
   alpha-N-Acetylneuraminyl-2,3-beta-D-galactosyl-R + CMP-N-acetyl-beta-neuraminate(2-) <-> alpha-N-Acetylneuraminyl-2,8-alpha-N-acetylneuraminyl-2,3-beta-D- galactosyl-R + CMP + H+  (cytosol)
   Genes: CLM_RS09920

3. Acylneuraminyl hydrolase
   N-acetylneuraminate + GT1b <-> GQ1 + H2O  (cytosol)
   Genes: CLM_RS04770

4. Acylneuraminyl hydrolase
   N-acetylneuraminate + D-galactosyl-N-acylsphingosine + H+ <-> N-Acetylneuraminyl-Galactosylceramide + H2O  (cytosol)
   Genes: CLM_RS04770

Subsystem: N-glycan degradation